TCA cycle in an organism or community that the file does not name
Subsystem of iBmic (maureencarey/paradigm), a genome-scale metabolic model of an organism or community that the file does not name. It holds 4 reactions.
The model file names no subsystems; reactions are grouped by the subsystem or pathway that their identifiers have in BiGG, VMH, KEGG or MetaCyc, so a group may be only a fragment of its pathway.

reaction | equation | compartment | EC | gene rule | PMID
MDH4 | L-Malate + Menaquinone 6 -> Menaquinol 6 + Oxaloacetate | cytoplasm | 1.1.99.16 | - | -
AKGDa: Oxoglutarate dehydrogenase (lipoamide) | 2-Oxoglutarate + H+ + Lipoamide -> CO2 + S Succinyldihydrolipoamide | cytoplasm | 1.2.4.2 | - | -
AKGDHe2rc: 2-oxoglutarate dehydrogenase E2 component | CoA + H+ + S Succinyldihydrolipoamide -> Dihydrolipoamide + Succinyl-CoA | cytoplasm | 2.3.1.61 | - | -
PDHcr: Pyruvate dehydrogenase (dihydrolipoamide dehydrogenase) reversible | Dihydrolipoamide + NAD+ -> H+ + Lipoamide + NADH | cytoplasm | 1.8.1.4 | - | -